De Novo Triacylglycerol Biosynthesis TG(20:3(8Z,11Z,14Z)/20:4(5Z,8Z,11Z,14Z)/20:4(5Z,8Z,11Z,14Z)) (SMP0076709, PW077725)

Organism: Bos taurus
Category: Metabolic

Summary
A triglyceride (TG, triacylglycerol, TAG, or triacylglyceride) is an ester derived from glycerol and three fatty acids. Triglycerides are the main constituents of body fat in humans and other animals, as well as vegetable fat. They are also present in the blood to enable the bidirectional transference of adipose fat and blood glucose from the liver, and are a major component of human skin oils (Wikipedia). De novo biosynthesis of triglycerides is also known as the phosphatidic acid pathway, and it is mainly associated with the liver and adipose tissue. All membrane-localized enzymes are coloured dark green in the image. First, dihydroxyacetone phosphate (or glycerone phosphate) from glycolysis is used by the cytosolic enzyme glycerol-3-phosphate dehydrogenase [NAD(+)] to synthesize sn-glycerol 3-phosphate. Second, the mitochondrial outer membrane enzyme glycerol-3-phosphate acyltransferase esterifies an acyl-group to the sn-1 position of sn-glycerol 3-phosphate to form 1-acyl-sn-glycerol 3-phosphate (lysophosphatidic acid or LPA). The next three steps are localized to the endoplasmic reticulum membrane. The enzyme 1-acyl-sn-glycerol-3-phosphate acyltransferase converts LPA into phosphatidic acid (1,2-diacyl-sn-glycerol 3-phosphate) by esterifying an acyl-group to the sn-2 position of the glycerol backbone. Next, magnesium-dependent phosphatidate phosphatase catalyzes the conversion of phosphatidic acid into diacylglycerol. Last, the enzyme diacylglycerol O-acyltransferase synthesizes triacylglycerol from diacylglycerol and a fatty acyl-CoA.

Reactions
1. NADH + Dihydroxyacetone phosphate + Hydrogen Ion => NAD + Glycerol 3-phosphate; enzyme: Glycerol-3-phosphate dehydrogenase [NAD(+)], cytoplasmic (GPD1)
2. Dihomo-gamma-Linolenoyl-CoA + Glycerol 3-phosphate => Coenzyme A + LPA(20:3(8Z,11Z,14Z)/0:0); enzyme: Dihydroxyacetone phosphate acyltransferase (GNPAT)
3. Transport: LPA(20:3(8Z,11Z,14Z)/0:0) [Mitochondrial Outer Membrane] => LPA(20:3(8Z,11Z,14Z)/0:0) [Endoplasmic Reticulum Membrane]
4. Arachidonyl-CoA + LPA(20:3(8Z,11Z,14Z)/0:0) => Coenzyme A + PA(20:3(8Z,11Z,14Z)/20:4(5Z,8Z,11Z,14Z)); enzyme: 1-acyl-sn-glycerol-3-phosphate acyltransferase alpha (AGPAT1)
5. PA(20:3(8Z,11Z,14Z)/20:4(5Z,8Z,11Z,14Z)) + Water => DG(20:3(8Z,11Z,14Z)/20:4(5Z,8Z,11Z,14Z)/0:0) + Phosphate; enzyme: Lipin 1 (LPIN1)
6. DG(20:3(8Z,11Z,14Z)/20:4(5Z,8Z,11Z,14Z)/0:0) + Arachidonyl-CoA => Coenzyme A + TG(20:3(8Z,11Z,14Z)/20:4(5Z,8Z,11Z,14Z)/20:4(5Z,8Z,11Z,14Z)); enzyme: Diacylglycerol O-acyltransferase 1 (DGAT1)

Linked pathways
Glycolysis via Dihydroxyacetone phosphate

Proteins
Glycerol-3-phosphate dehydrogenase [NAD(+)], cytoplasmic (GPD1, Q5EA88); Dihydroxyacetone phosphate acyltransferase (GNPAT, A4IF87); Lipin 1 (LPIN1, E1BPE8); Diacylglycerol O-acyltransferase 1 (DGAT1, Q8MK44); 1-acyl-sn-glycerol-3-phosphate acyltransferase alpha (AGPAT1, Q95JH2)

Metabolites
Arachidonyl-CoA; Coenzyme A; DG(20:3(8Z,11Z,14Z)/20:4(5Z,8Z,11Z,14Z)/0:0); Dihomo-gamma-Linolenoyl-CoA; Dihydroxyacetone phosphate; Glycerol 3-phosphate; Hydrogen Ion; LPA(20:3(8Z,11Z,14Z)/0:0); NAD; NADH; PA(20:3(8Z,11Z,14Z)/20:4(5Z,8Z,11Z,14Z)); Phosphate; TG(20:3(8Z,11Z,14Z)/20:4(5Z,8Z,11Z,14Z)/20:4(5Z,8Z,11Z,14Z)); Water